Starch and sucrose metabolism - Bacillus anthracis A16
KEGG pathway bant00500
Organism: Bacillus anthracis A16 (Prokaryotes > Bacteria > Bacilli > Bacillus)
Genes are placed on KEGG's reference pathway by orthology. The organism may not use every step.
Only part of this genome's gene assignments is listed here.
Class: Metabolism > Carbohydrate metabolism

[Glycogen biosynthesis, glucose-1P => glycogen/starch (module M00854, complete in this genome)]
1. D-Glucose 1-phosphate => UDP-glucose. UTP + D-Glucose 1-phosphate <=> Diphosphate + UDP-glucose (R00289, EC 2.7.7.9). Catalysed by UTP--glucose-1-phosphate uridylyltransferase: A16_51710, A16_60220.
2. UDP-glucose => Amylose. Reaction R00292.
3. From the substrate of step 1: D-Glucose 1-phosphate => ADP-glucose. ATP + D-Glucose 1-phosphate <=> Diphosphate + ADP-glucose (R00948, EC 2.7.7.27). Catalysed by glucose-1-phosphate adenylyltransferase: A16_51170, A16_51180.
4. ADP-glucose => Amylose. ADP-glucose + Amylose <=> ADP + Amylose (R02421, EC 2.4.1.21). Catalysed by starch synthase: A16_51160.
5. Amylose <=> Starch (R02110, EC 2.4.1.18). Catalysed by 1,4-alpha-glucan branching enzyme: A16_51190.

[Glycogen degradation, glycogen => glucose-6P (module M00855, partly present)]
1. Starch => D-Glucose 1-phosphate. Starch + Orthophosphate <=> Amylose + D-Glucose 1-phosphate (R02111, EC 2.4.1.1). Catalysed by glycogen phosphorylase: A16_51150; pullulanase: A16_49450.
2. D-Glucose 1-phosphate <=> D-Glucose 6-phosphate (R08639, EC 5.4.2.2). Catalysed by phosphoglucomutase: A16_51720.

[Further reactions]
- D-Glucose => D-Glucose 6-phosphate. ATP + D-Glucose <=> ADP + D-Glucose 6-phosphate (R00299, EC 2.7.1.2). Catalysed by glucokinase: A16_44820.
- D-Glucose 6-phosphate <=> D-Fructose 6-phosphate (R00771, EC 5.3.1.9). Catalysed by glucose-6-phosphate isomerase: A16_51490.
- alpha,alpha'-Trehalose 6-phosphate => D-Glucose + D-Glucose 6-phosphate. H2O + alpha,alpha'-Trehalose 6-phosphate <=> D-Glucose + D-Glucose 6-phosphate (R00837, EC 3.2.1.93). Catalysed by trehalose-6-phosphate hydrolase: A16_06930.
- alpha,alpha-Trehalose => alpha,alpha'-Trehalose 6-phosphate. alpha,alpha-Trehalose + Protein N(pi)-phospho-L-histidine <=> alpha,alpha'-Trehalose 6-phosphate + Protein histidine (R02780, EC 2.7.1.201). Catalysed by sugar PTS system EIIA component: A16_55740; trehalose PTS system EIIBC or EIIBCA component: A16_06910.
- Cellobiose => 6-Phospho-beta-D-glucosyl-(1,4)-D-glucose. Protein N(pi)-phospho-L-histidine + Cellobiose <=> Protein histidine + 6-Phospho-beta-D-glucosyl-(1,4)-D-glucose (R11172, EC 2.7.1.205). Catalysed by cellobiose PTS system EIIA component: A16_08750, A16_54550, A16_54600; cellobiose PTS system EIIB component: A16_08760, A16_24930, A16_54570, A16_54620; cellobiose PTS system EIIC component: A16_08770, A16_24940, A16_54560, A16_54610.
- 6-Phospho-beta-D-glucosyl-(1,4)-D-glucose => D-Glucose 6-phosphate + D-Glucose. 6-Phospho-beta-D-glucosyl-(1,4)-D-glucose + H2O <=> D-Glucose + D-Glucose 6-phosphate (R00839, EC 3.2.1.86). Catalysed by 6-phospho-beta-glucosidase: A16_54540.
- Starch <=> Dextrin + Maltose (R02112, EC 3.2.1.1, 3.2.1.133). Catalysed by alpha-amylase: A16_35610; cyclomaltodextrinase / maltogenic alpha-amylase / neopullulanase: A16_42320.
- Maltose => D-Glucose. Maltose + H2O <=> 2 D-Glucose (R00028, EC 3.2.1.20). Catalysed by alpha-glucosidase: A16_04120.
- Maltose => Maltose 6'-phosphate. Protein N(pi)-phospho-L-histidine + Maltose <=> Protein histidine + Maltose 6'-phosphate (R04111, EC 2.7.1.208). Catalysed by sugar PTS system EIIA component: A16_55740; maltose PTS system EIICB or EIICBA component: A16_04130.
- Maltose 6'-phosphate => Maltose. Maltose 6'-phosphate + H2O <=> Maltose + Orthophosphate (R10486, EC 3.1.3.90). Catalysed by maltose 6'-phosphate phosphatase: A16_04140.
- Dextrin => D-Glucose. Dextrin + H2O <=> D-Glucose + Dextrin (R01791, EC 3.2.1.10). Catalysed by oligo-1,6-glucosidase: A16_42330.
- Cyclomaltodextrin => Maltodextrin. Cyclomaltodextrin + H2O <=> Maltodextrin (R03122, EC 3.2.1.54). Catalysed by cyclomaltodextrinase / maltogenic alpha-amylase / neopullulanase: A16_42320.
- Maltodextrin => Maltose. Maltodextrin + H2O <=> Maltose (R11262, EC 3.2.1.1, 3.2.1.133). Catalysed by alpha-amylase: A16_35610; cyclomaltodextrinase / maltogenic alpha-amylase / neopullulanase: A16_42320.
- Sucrose => D-Glucose + D-Fructose. Sucrose + H2O <=> D-Fructose + D-Glucose (R00801, EC 3.2.1.10, 3.2.1.20, 3.2.1.26). Catalysed by oligo-1,6-glucosidase: A16_42330; alpha-glucosidase: A16_04120; beta-fructofuranosidase: A16_08370.
- D-Fructose => D-Fructose 6-phosphate. ATP + D-Fructose <=> ADP + D-Fructose 6-phosphate (R00760, EC 2.7.1.4). Catalysed by fructokinase: A16_08360.
- Sucrose => Sucrose 6-phosphate. Sucrose + Protein N(pi)-phospho-L-histidine <=> Sucrose 6-phosphate + Protein histidine (R00811, EC 2.7.1.211). Catalysed by sucrose PTS system EIIBCA or EIIBC component: A16_08380, A16_09080.
- Sucrose 6-phosphate => D-Fructose + D-Glucose 6-phosphate. Sucrose 6-phosphate + H2O <=> D-Fructose + D-Glucose 6-phosphate (R03921, EC 3.2.1.26). Catalysed by beta-fructofuranosidase: A16_08370.
- Isomaltose => D-Glucose. Isomaltose + H2O <=> alpha-D-Glucose + D-Glucose (R01718, EC 3.2.1.10). Catalysed by oligo-1,6-glucosidase: A16_42330.

[Modules complete in this genome]
- Glycogen biosynthesis, glucose-1P => glycogen/starch (M00854)
